Leptolyngbya_sp.O-77 (paromita98/RECONSTRUCTION-OF-GENOME-SCALE-METABOLIC-MODEL): adenine salvage
Organism: an organism or community that the file does not name
9 reactions and 1 gene.

reaction | equation | compartment | EC | gene rule | PMID
AMP:diphosphate phospho-D-ribosyltransferase | Adenine + PRPP -> PPi + H+ + AMP | cytosol | 2.4.2.7 | NZ_AP017367_1_1207326_1206817 | -
IMP:diphosphate phospho-D-ribosyltransferase | PRPP + HYXN -> PPi + H+ + IMP | cytosol | 2.4.2.8 | - | -
GMP:diphosphate 5-phospho-alpha-D-ribosyltransferase | PRPP + Guanine -> PPi + H+ + GMP | cytosol | 2.4.2.7 | NZ_AP017367_1_1207326_1206817 | -
XMP:pyrophosphate phosphoribosyltransferase | PRPP + XAN -> PPi + H+ + XMP | cytosol | 2.4.2.8 | - | -
1-(5'-Phosphoribosyl)-5-amino-4-imidazolecarboxamide:pyrophosphate phosphoribosyltransferase | PRPP + 5-Amino-4-imidazolecarboxyamide -> PPi + H+ + AICAR | cytosol | 2.4.2.7 | NZ_AP017367_1_1207326_1206817 | -
adenine phosphoribosyltransferase | PPi + H+ + AICAR <-> PRPP + C04051 | cytosol | 2.4.2.7 | NZ_AP017367_1_1207326_1206817 | -
6-thioinosine 5'-monophosphate:diphosphate phospho-D-ribosyltransferase | PRPP + Mercaptopurine <-> PPi + 6-Thioinosine 5'-monophosphate | cytosol | 2.4.2.8 | - | -
6-methylthiopurine 5'-monophosphate ribonucleotide:diphosphate phospho-D-ribosyltransferase | PRPP + 6-Methylmercaptopurine -> PPi + 6-Methylthioinosine-5'-monophosphate | cytosol | 2.4.2.8 | - | -
6-thioguanosine monophosphate:diphosphate phospho-D-ribosyltransferase | PRPP + Thioguanine <-> PPi + 6-Thioguanosine monophosphate | cytosol | 2.4.2.8 | - | -